One subsystem of model1 (xw685813-arch/ecixeh674), a genome-scale metabolic model of an organism or community that the file does not name: 6 reactions and 11 genes.
The model file names no subsystems; reactions are grouped by the subsystem or pathway that their identifiers have in BiGG, VMH, KEGG or MetaCyc, so a group may be only a fragment of its pathway.

- D-fructose-1-phosphate ⇌ Glycerone-phosphate + D-Glyceraldehyde in the cytosol. D-Fructose 1-phosphate D-glyceraldehyde-3-phosphate-lyase (EC 4.1.2.13), encoded by yuan-3zusi.CDS.3084. Rhea 30852, 30854; KEGG R02568; MetaNetX MNXR99460, MNXR140842.
- GDP-mannose → H2O + GDP-4-dehydro-D-rhamnose in the cytosol. GDP-mannose 4,6-hydro-lyase (GDP-4-dehydro-6-deoxy-D-mannose-forming) (EC 4.2.1.47), encoded by yuan-3zusi.CDS.103. Rhea 23821, 23823; KEGG R00888; MetaNetX MNXR100377.
- NADP + GDP-L-fucose ⇌ NADPH + H+ + GDP-4-dehydro-D-rhamnose in the cytosol. GDP-L-fucose:NADP+ 4-oxidoreductase (3,5-epimerizing) (EC 1.1.1.271), encoded by yuan-3zusi.CDS.105. Rhea 18888; KEGG R05692; MetaNetX MNXR138477.
- ATP + D-fructose-1-phosphate → ADP + H+ + D-fructose-1,6-bisphosphate in the cytosol. ATP:D-fructose-1-phosphate 6-phosphotransferase (EC 2.7.1.56), encoded by yuan-3zusi.CDS.1138. Rhea 14216, 14214; KEGG R02071; MetaNetX MNXR99652, MNXR139082.
- D-Mannose ⇌ D-Fructose in the cytosol. D-mannose aldose-ketose-isomerase (EC 5.3.1.7), encoded by yuan-3zusi.CDS.1912. KEGG R00877; MetaNetX MNXR139004.
- D-mannose-6-phosphate ⇌ D-Mannose1-phosphate in the cytosol. D-Mannose 6-phosphate 1,6-phosphomutase (EC 5.4.2.8), encoded by yuan-3zusi.CDS.110 and yuan-3zusi.CDS.109 and yuan-3zusi.CDS.1836 and yuan-3zusi.CDS.3048 and yuan-3zusi.CDS.108 and yuan-3zusi.CDS.189. Rhea 11143; KEGG R01818; MetaNetX MNXR101729, MNXR138640.

Genes: yuan-3zusi.CDS.3084, yuan-3zusi.CDS.103, yuan-3zusi.CDS.1138, yuan-3zusi.CDS.1912, yuan-3zusi.CDS.105, yuan-3zusi.CDS.110, yuan-3zusi.CDS.109, yuan-3zusi.CDS.1836, yuan-3zusi.CDS.3048, yuan-3zusi.CDS.108, yuan-3zusi.CDS.189

Subsystem: Fructose and mannose metabolism